Phenylobacterium-zucineum (paromita98/RECONSTRUCTION-OF-GENOME-SCALE-METABOLIC-MODEL): glycine betaine degradation II (mammalian)
Organism: Phenylobacterium zucineum
3 reactions and 2 genes.

1. dimethylglycine dehydrogenase, EC 1.5.8.4
   H+ + H2O + FAD + Dimethylglycine ⇌ Formaldehyde + FADH2 + Sarcosine  (cytosol)
   Genes: NC_011144_1_2228268_2226991

2. 5,10-Methylenetetrahydrofolate:glycine hydroxymethyltransferase, EC 2.1.2.1
   H2O + Glycine + 5-10-Methylenetetrahydrofolate ⇌ L-Serine + Tetrahydrofolate  (cytosol)
   Genes: NC_011144_1_1880385_1879099

3. 5,10-methylenetetrahydromethanopterin:glycine hydroxymethyltransferase, EC 2.1.2.1
   L-Serine + H4MPT → H2O + Glycine + 5,10-Methylenetetrahydromethanopterin  (cytosol)
   Genes: NC_011144_1_1880385_1879099 Closed in the default model.